Organism: Rattus norvegicus
Category: Metabolic
Propagated by homology from PW025741

Description
A triglyceride (TG, triacylglycerol, TAG, or triacylglyceride) is an ester derived from glycerol and three fatty acids. Triglycerides are the main constituents of body fat in humans and other animals, as well as vegetable fat. They are also present in the blood to enable the bidirectional transference of adipose fat and blood glucose from the liver, and are a major component of human skin oils. (Wikipedia) De novo biosynthesis of triglycerides is also known as the phosphatidic acid pathway, and it is mainly associated with the liver and adipose tissue. All membrane-localized enzymes are coloured dark green in the image. First, dihydroxyacetone phosphate (or glycerone phosphate) from glycolysis is used by the cytosolic enzyme glycerol-3-phosphate dehydrogenase [NAD(+)] to synthesize sn-glycerol 3-phosphate. Second, the mitochondrial outer membrane enzyme glycerol-3-phosphate acyltransferase esterifies an acyl-group to the sn-1 position of sn-glycerol 3-phosphate to form 1-acyl-sn-glycerol 3-phosphate (lysophosphatidic acid or LPA). The next three steps are localized to the endoplasmic reticulum membrane. The enzyme 1-acyl-sn-glycerol-3-phosphate acyltransferase converts LPA into phosphatidic acid (1,2-diacyl-sn-glycerol 3-phosphate) by esterifying an acyl-group to the sn-2 position of the glycerol backbone. Next, magnesium-dependent phosphatidate phosphatase catalyzes the conversion of phosphatidic acid into diacylglycerol. Last, the enzyme diacylglycerol O-acyltransferase synthesizes triacylglycerol from diacylglycerol and a fatty acyl-CoA.

Proteins
Glycerol-3-phosphate dehydrogenase [NAD(+)], cytoplasmic (Gpd1, Q5I0F4)

Metabolites
Arachidonyl-CoA; Coenzyme A; DG(20:4(5Z,8Z,11Z,14Z)/18:2(9Z,12Z)/0:0); Dihydroxyacetone phosphate; Glycerol 3-phosphate; Hydrogen Ion; Linoleoyl-CoA; LysoPA(20:4(5Z,8Z,11Z,14Z)/0:0); NAD; NADH; PA(20:4(5Z,8Z,11Z,14Z)/18:2(9Z,12Z)); Phosphate; Stearidonoyl-CoA; TG(20:4(5Z,8Z,11Z,14Z)/18:2(9Z,12Z)/18:4(6Z,9Z,12Z,15Z)); Water

Reactions among these elements
1. Dihydroxyacetone phosphate + NADH => Glycerol 3-phosphate + NAD; enzyme: Glycerol-3-phosphate dehydrogenase [NAD(+)], cytoplasmic
2. Arachidonyl-CoA + Glycerol 3-phosphate => Coenzyme A + LysoPA(20:4(5Z,8Z,11Z,14Z)/0:0); enzyme: Glycerol-3-phosphate acyltransferase (Gpat2)
3. LysoPA(20:4(5Z,8Z,11Z,14Z)/0:0) + Linoleoyl-CoA => Coenzyme A + PA(20:4(5Z,8Z,11Z,14Z)/18:2(9Z,12Z)); enzyme: 1-Acyl-sn-glycerol-3-phosphate acyltransferase
4. PA(20:4(5Z,8Z,11Z,14Z)/18:2(9Z,12Z)) + Water => DG(20:4(5Z,8Z,11Z,14Z)/18:2(9Z,12Z)/0:0) + Phosphate; enzyme: Phosphatidate phosphatase
5. DG(20:4(5Z,8Z,11Z,14Z)/18:2(9Z,12Z)/0:0) + Stearidonoyl-CoA => TG(20:4(5Z,8Z,11Z,14Z)/18:2(9Z,12Z)/18:4(6Z,9Z,12Z,15Z)) + Coenzyme A; enzyme: Diacylglycerol O-acyltransferase

Pathway: De Novo Triacylglycerol Biosynthesis TG(20:4(5Z,8Z,11Z,14Z)/18:2(9Z,12Z)/18:4(6Z,9Z,12Z,15Z)) (PW175117)